YT_bin_42_pep (JianfengLiu1/Biohydrogen_GEMs_iMeta): Xylan Metabolism
Organism: an organism or community that the file does not name
4 reactions and 2 genes.
The model file names no subsystems; reactions are grouped by the subsystem or pathway that their identifiers have in BiGG, VMH, KEGG or MetaCyc, so a group may be only a fragment of its pathway.

reaction | equation | compartment | EC | gene rule | PMID
Alpha-glucuronidase, de-branching xylan | H2O + Xylan (4 backbone units, 1 glcur side chain) ⇌ D-Glucuronate + Xylotetraose | cytosol | - | - | -
Exo-xylosidase | 3 H2O + Xylotetraose ⇌ 4 D-Xylose | cytosol | - | YT_bin_42_GM000052 or YT_bin_42_GM000383 | -
Exo-xylosidase | 2 H2O + Xylotriose ⇌ 3 D-Xylose | cytosol | - | YT_bin_42_GM000052 or YT_bin_42_GM000383 | -
Exo-xylosidase | H2O + Xylobiose ⇌ 2 D-Xylose | cytosol | - | YT_bin_42_GM000052 or YT_bin_42_GM000383 | -

Genes: YT_bin_42_GM000052, YT_bin_42_GM000383